Bacillus subtilis subsp. subtilis str. 168 SEED model (ModelSEED/ProjectNotebooks): Nicotinate and nicotinamide metabolism
Organism: Bacillus subtilis subsp. subtilis str. 168
11 reactions and 10 genes.
The model file names no subsystems; reactions are grouped by the subsystem or pathway that their identifiers have in BiGG, VMH, KEGG or MetaCyc, so a group may be only a fragment of its pathway.

1. L-aspartate oxidase, EC 1.4.3.16
   O2 + L-Aspartate → H2O2 + H+ + Iminoaspartate  (cytosol)
   Genes: peg.2790

2. quinolinate synthase, EC 2.5.1.72
   Glycerone-phosphate + Iminoaspartate → 2 H2O + Phosphate + H+ + Quinolinate  (cytosol)
   Genes: peg.2788

3. Nicotinate-nucleotide:pyrophosphate phosphoribosyltransferase, EC 2.4.2.19
   2 H+ + PRPP + Quinolinate → CO2 + PPi + Nicotinate ribonucleotide  (cytosol)
   Genes: peg.2789

4. Nicotinate D-ribonucleotide:pyrophosphate phosphoribosyltransferase, EC 2.4.2.11
   PPi + Nicotinate ribonucleotide ⇌ H+ + PRPP + Niacin  (cytosol)
   Genes: peg.3178

5. ATP:nicotinamide-nucleotide adenylyltransferase, EC 2.7.7.1
   ATP + Nicotinate ribonucleotide ⇌ PPi + Deamido-NAD  (cytosol)
   Genes: peg.2567

6. Deamino-NAD+:ammonia ligase (AMP-forming), EC 6.3.1.5
   ATP + NH3 + Deamido-NAD → NAD + PPi + AMP  (cytosol)
   Genes: peg.314

7. Nicotinamide ribonucleotide phosphohydrolase, EC 3.1.3.5
   H2O + Nicotinamide ribonucleotide ⇌ Phosphate + H+ + N-Ribosylnicotinamide  (cytosol)
   Genes: unknown gene

8. N-Ribosylnicotinamide:orthophosphate ribosyltransferase, EC 2.4.2.1
   Phosphate + N-Ribosylnicotinamide ⇌ Nicotinamide + Ribose 1-phosphate  (cytosol)
   Genes: (peg.1967) or (peg.2354)

9. Nicotinamide amidohydrolase, EC 3.5.1.19
   H2O + Nicotinamide → NH3 + Niacin  (cytosol)
   Genes: peg.3179

10. ATP:nicotinamide-nucleotide adenylyltransferase, EC 2.7.7.1
   ATP + Nicotinamide ribonucleotide ⇌ NAD + PPi  (cytosol)
   Genes: peg.2567

11. ATP:NAD+ 2'-phosphotransferase, EC 2.7.1.23
   ATP + NAD → NADP + ADP  (cytosol)
   Genes: peg.1162

Genes: peg.2790, peg.314, peg.3178, peg.2567, peg.3179, peg.2789, peg.2788, peg.1162, peg.1967, peg.2354